Nucleotide Salvage Pathway in an organism or community that the file does not name
Subsystem of NL_bin_34_pep (JianfengLiu1/Biohydrogen_GEMs_iMeta), a genome-scale metabolic model of an organism or community that the file does not name. It holds 75 reactions and 30 genes.
The model file names no subsystems; reactions are grouped by the subsystem or pathway that their identifiers have in BiGG, VMH, KEGG or MetaCyc, so a group may be only a fragment of its pathway.

1. 2',3'-cyclic-nucleotide phosphodiesterase (CMP) (periplasm) (23PDE4pp), EC 3.1.4.16
   2',3'-Cyclic CMP + H2O => 3 CMP + H+  (periplasm)
   Genes: NL_bin_34_GM001688
   Rhea 27882, 27883; KEGG R03929; MetaNetX MNXR94724

2. 3'-nucleotidase (CMP) (periplasm) (3NTD4pp), EC 3.1.3.6
   3 CMP + H2O => Cytidine + Phosphate  (periplasm)
   Genes: NL_bin_34_GM001688
   Rhea 27894, 27895; KEGG R02370; MetaNetX MNXR94934

3. 2',3'-cyclic-nucleotide phosphodiesterase (AMP) (periplasm) (23PDE7pp), EC 3.1.4.16
   2',3'-Cyclic AMP + H2O => 3 AMP + H+  (periplasm)
   Genes: NL_bin_34_GM001688
   Rhea 27886, 27887; KEGG R03537; MetaNetX MNXR94722

4. 3'-nucleotidase (AMP) (periplasm) (3NTD7pp), EC 3.1.3.6
   3 AMP + H2O => Adenosine + Phosphate  (periplasm)
   Genes: NL_bin_34_GM001688
   Rhea 27898, 27899; KEGG R01562; MetaNetX MNXR94935

5. 2',3'-cyclic-nucleotide phosphodiesterase (GMP) (periplasm) (23PDE9pp), EC 3.1.4.16
   2',3'-Cyclic GMP + H2O => Guanosine 3 phosphate + H+  (periplasm)
   Genes: NL_bin_34_GM001688
   Rhea 27858, 27859; KEGG R05135; MetaNetX MNXR94725

6. 3'-nucleotidase (GMP) (periplasm) (3NTD9pp), EC 3.1.3.6
   Guanosine 3 phosphate + H2O => Guanosine + Phosphate  (periplasm)
   Genes: NL_bin_34_GM001688
   Rhea 27862, 27863; KEGG R02148; MetaNetX MNXR94936

7. Adentylate kinase (GTP) (ADK3), EC 2.7.4.10, 2.7.4.4
   AMP + GTP <=> ADP + GDP  (cytosol)
   Genes: NL_bin_34_GM001094
   Rhea 29863, 29864; MetaNetX MNXR95452

8. AMP nucleosidase (AMPN), EC 3.2.2.4
   AMP + H2O => Adenine + Alpha-D-Ribose 5-phosphate  (cytosol)
   Genes: NL_bin_34_GM001372
   MetaNetX MNXR95827

9. Adenine deaminase (ADD), EC 3.5.4.2
   Adenine + H2O + H+ => Hypoxanthine + Ammonium  (cytosol)
   Genes: NL_bin_34_GM000560
   Rhea 23688, 23689; KEGG R01244; MetaNetX MNXR95443

10. Purine-nucleoside phosphorylase (Inosine) (PUNP5), EC 2.4.2.1, 2.4.2.15
   Inosine + Phosphate <=> Hypoxanthine + Alpha-D-Ribose 1-phosphate  (cytosol)
   Genes: NL_bin_34_GM000942
   Rhea 27646, 27647; KEGG R01863; MetaNetX MNXR103347

11. Purine-nucleoside phosphorylase (Deoxyinosine) (PUNP6), EC 2.4.2.1, 2.4.2.4
   Deoxyinosine + Phosphate <=> 2-Deoxy-D-ribose 1-phosphate + Hypoxanthine  (cytosol)
   Genes: NL_bin_34_GM000942
   Rhea 27750, 27751; KEGG R02748; MetaNetX MNXR103348

12. Purine-nucleoside phosphorylase (Deoxyadenosine) (PUNP2), EC 2.4.2.1
   Deoxyadenosine + Phosphate <=> 2-Deoxy-D-ribose 1-phosphate + Adenine  (cytosol)
   Genes: NL_bin_34_GM000942
   Rhea 27742, 27743; KEGG R02557; MetaNetX MNXR103344

13. Purine-nucleoside phosphorylase (Deoxyguanosine) (PUNP4), EC 2.4.2.1, 2.4.2.4
   Deoxyguanosine + Phosphate <=> 2-Deoxy-D-ribose 1-phosphate + Guanine  (cytosol)
   Genes: NL_bin_34_GM000942
   Rhea 27738, 27739; KEGG R01969; MetaNetX MNXR103346

14. Guanine deaminase (GUAD), EC 3.5.4.3
   Guanine + H2O + H+ => Ammonium + Xanthine  (cytosol)
   Genes: NL_bin_34_GM001425
   Rhea 14665, 14666; KEGG R01676; MetaNetX MNXR100464

15. Purine-nucleoside phosphorylase (Xanthosine) (PUNP7), EC 2.4.2.-, 2.4.2.1
   Phosphate + Xanthosine <=> Alpha-D-Ribose 1-phosphate + Xanthine  (cytosol)
   Genes: NL_bin_34_GM000942
   Rhea 27638, 27639; KEGG R02297; MetaNetX MNXR103349

16. Purine-nucleoside phosphorylase (Adenosine) (PUNP1), EC 2.4.2.1
   Adenosine + Phosphate <=> Adenine + Alpha-D-Ribose 1-phosphate  (cytosol)
   Genes: NL_bin_34_GM000942
   Rhea 27642, 27643; KEGG R01561; MetaNetX MNXR103343

17. Purine-nucleoside phosphorylase (Guanosine) (PUNP3), EC 2.4.2.1, 2.4.2.15
   Guanosine + Phosphate <=> Guanine + Alpha-D-Ribose 1-phosphate  (cytosol)
   Genes: NL_bin_34_GM000942
   Rhea 13233, 13234; KEGG R02147; MetaNetX MNXR103345

18. Pyrimidine-nucleoside phosphorylase (uracil) (PYNP2r), EC 2.4.2.2, 2.4.2.3
   Phosphate + Uridine <=> Alpha-D-Ribose 1-phosphate + Uracil  (cytosol)
   Rhea 24388, 24389; KEGG R01876; MetaNetX MNXR103377

19. Xanthine phosphoribosyltransferase (XPPT), EC 2.4.2.22, 2.4.2.8
   5-Phospho-alpha-D-ribose 1-diphosphate + Xanthine => Diphosphate + Xanthosine 5'-phosphate  (cytosol)
   Rhea 10800, 10801; KEGG R02142; MetaNetX MNXR105243

20. 5'-nucleotidase (XMP) (NTD10), EC 3.1.3.5
   H2O + Xanthosine 5'-phosphate => Phosphate + Xanthosine  (cytosol)
   Genes: NL_bin_34_GM001688 or NL_bin_34_GM002103
   Rhea 28530, 28531; KEGG R02719; MetaNetX MNXR102029

21. Ap4A synthetase (AP4AS), EC 2.7.7
   2 ATP + H+ => P1,P4-Bis(5'-adenosyl) tetraphosphate + Diphosphate  (cytosol)
   Genes: NL_bin_34_GM001170
   Rhea 34935, 34936; MetaNetX MNXR95858

22. Ap4A hydrolase (AP4AH), EC 3.6.1.41
   P1,P4-Bis(5'-adenosyl) tetraphosphate + H2O => 2 ADP + 2 H+  (cytosol)
   Rhea 24252, 24253; KEGG R00125; MetaNetX MNXR95856

23. ATP amine hydrolysis (spontaneous) (ATPHs), EC 3.5.4.17, 3.5.4.18
   ATP + H2O + H+ => ITP + Ammonium  (cytosol)
   Genes: none (spontaneous)
   Rhea 13037, 13038; KEGG R00088; MetaNetX MNXR96130

24. Nucleoside-triphosphatase (ITP) (NTP10), EC 3.6.1.5
   H2O + ITP => H+ + IDP + Phosphate  (cytosol)
   Genes: NL_bin_34_GM001622
   Rhea 28330, 28331; KEGG R00719; MetaNetX MNXR100892

25. Cytosine deaminase (CSND), EC 3.5.4.1
   Cytosine + H2O + H+ => Ammonium + Uracil  (cytosol)
   Genes: NL_bin_34_GM001862
   Rhea 20605, 20606; KEGG R00974; MetaNetX MNXR96927

26. Cytidylate kinase (CMP) (CYTK1), EC 2.7.4.14, 2.7.4.25
   ATP + CMP <=> ADP + CDP  (cytosol)
   Genes: NL_bin_34_GM001549
   Rhea 11600, 11601; KEGG R00512; MetaNetX MNXR97047

27. Nucleoside-diphosphate kinase (ATP:CDP) (NDPK3), EC 2.7.4.6
   ATP + CDP <=> ADP + CTP  (cytosol)
   Genes: NL_bin_34_GM002329
   Rhea 25237, 25238; KEGG R00570; MetaNetX MNXR101936

28. Nucleoside-triphosphatase (CTP) (NTP5), EC 3.6.1.15, 3.6.1.5
   CTP + H2O => CDP + H+ + Phosphate  (cytosol)
   Genes: NL_bin_34_GM000182 or NL_bin_34_GM001622
   Rhea 29387, 29388; KEGG R00569; MetaNetX MNXR102045

29. Pyruvate kinase(4) (PYK4), EC 2.7.1.40
   CDP + H+ + Phosphoenolpyruvate => CTP + Pyruvate  (cytosol)
   Genes: NL_bin_34_GM001788
   KEGG R00572; MetaNetX MNXR103373

30. Ribonucleoside-diphosphate reductase (CDP) (RNDR3), EC 1.17.4.1
   CDP + Reduced thioredoxin => DCDP + H2O + Oxidized thioredoxin  (cytosol)
   Genes: NL_bin_34_GM000684 or NL_bin_34_GM001131
   KEGG R02024; MetaNetX MNXR104064

31. Cytidylate kinase (dCMP) (CYTK2), EC 2.7.4.13, 2.7.4.14, 2.7.4.25
   ATP + DCMP <=> ADP + DCDP  (cytosol)
   Genes: NL_bin_34_GM001549
   Rhea 25094, 25095; KEGG R01665; MetaNetX MNXR97053

32. Nucleoside-diphosphate kinase (ATP:dCDP) (NDPK7), EC 2.7.4.6
   ATP + DCDP <=> ADP + DCTP  (cytosol)
   Genes: NL_bin_34_GM002329
   Rhea 27678, 27679; KEGG R02326; MetaNetX MNXR101939

33. DCTP deaminase (DCTPD), EC 3.5.4.13
   DCTP + H2O + H+ => DUTP + Ammonium  (cytosol)
   Genes: NL_bin_34_GM000647
   Rhea 22680, 22681; KEGG R02325; MetaNetX MNXR97201

34. DUTP diphosphatase (DUTPDP), EC 3.6.1.-, 3.6.1.23, 3.6.1.9
   DUTP + H2O => DUMP + H+ + Diphosphate  (cytosol)
   Genes: NL_bin_34_GM001239
   Rhea 10248, 10249; KEGG R02100; MetaNetX MNXR97822

35. 5'-nucleotidase (dUMP) (NTD1), EC 3.1.3.5, 3.1.3.89
   DUMP + H2O => Deoxyuridine + Phosphate  (cytosol)
   Genes: NL_bin_34_GM001688
   Rhea 29355, 29356; KEGG R02102; MetaNetX MNXR102028

36. Deoxyuridine kinase (ATP:Deoxyuridine) (DURIK1), EC 2.7.1.145, 2.7.1.21
   ATP + Deoxyuridine => ADP + DUMP + H+  (cytosol)
   Rhea 28206, 28207; KEGG R02099; MetaNetX MNXR97817

37. Thymidylate synthase (TMDS), EC 2.1.1.45
   DUMP + 5,10-Methylenetetrahydrofolate => 7,8-Dihydrofolate + DTMP  (cytosol)
   Genes: NL_bin_34_GM001893
   Rhea 12104, 12105; KEGG R02101; MetaNetX MNXR104889

38. DTMP kinase (DTMPK), EC 2.7.4.12, 2.7.4.13, 2.7.4.9
   ATP + DTMP <=> ADP + DTDP  (cytosol)
   Genes: NL_bin_34_GM000920
   Rhea 13517, 13518; KEGG R02094; MetaNetX MNXR97804

39. Nucleoside-diphosphate kinase (ATP:dTDP) (NDPK4), EC 2.7.4.6
   ATP + DTDP <=> ADP + DTTP  (cytosol)
   Genes: NL_bin_34_GM002329
   Rhea 27682, 27683; KEGG R02093; MetaNetX MNXR101937

40. Nucleoside triphosphate pyrophosphorylase (dttp) (NTPP7), EC 3.6.1.19, 3.6.1.9
   DTTP + H2O => DTMP + H+ + Diphosphate  (cytosol)
   Genes: NL_bin_34_GM001638
   Rhea 28534, 28535; KEGG R11323; MetaNetX MNXR97809

41. 5'-nucleotidase (dTMP) (NTD5), EC 3.1.3.35, 3.1.3.5, 3.1.3.89
   DTMP + H2O => Phosphate + Thymidine  (cytosol)
   Genes: NL_bin_34_GM001688
   Rhea 11080, 11081; KEGG R01569; MetaNetX MNXR102035

42. Thymidine kinase (ATP:thymidine) (TMDK1), EC 2.7.1.145, 2.7.1.21
   ATP + Thymidine => ADP + DTMP + H+  (cytosol)
   Rhea 19129, 19130; KEGG R01567; MetaNetX MNXR104885

43. Uridylate kinase (dUMP) (URIDK2r), EC 2.7.4.13, 2.7.4.4, 2.7.4.9
   ATP + DUMP <=> ADP + DUDP  (cytosol)
   Genes: NL_bin_34_GM001420
   Rhea 30655, 30656; KEGG R02098; MetaNetX MNXR105160

44. Nucleoside-diphosphate kinase (ATP:dUDP) (NDPK6), EC 2.7.4.6
   ATP + DUDP <=> ADP + DUTP  (cytosol)
   Genes: NL_bin_34_GM002329
   Rhea 28582, 28583; KEGG R02331; MetaNetX MNXR101938

45. Deoxyguanylate kinase (dGMP:ATP) (DGK1), EC 2.7.4.12, 2.7.4.13, 2.7.4.8
   ATP + DGMP <=> ADP + DGDP  (cytosol)
   Genes: NL_bin_34_GM001094
   Rhea 12697, 12698; KEGG R02090; MetaNetX MNXR97320

46. Nucleoside-diphosphate kinase (ATP:dGDP) (NDPK5), EC 2.7.4.6
   ATP + DGDP <=> ADP + DGTP  (cytosol)
   Genes: NL_bin_34_GM002329
   Rhea 27690, 27691; KEGG R01857; MetaNetX MNXR96118

47. GTP amine hydrolysis (spontaneous) (GTPHs)
   GTP + H2O + H+ => Ammonium + XTP  (cytosol)
   Genes: none (spontaneous)
   MetaNetX MNXR100459

48. Guanylate cyclase (GUACYC), EC 4.6.1.1, 4.6.1.2
   GTP => 3',5'-Cyclic GMP + Diphosphate  (cytosol)
   Genes: NL_bin_34_GM000999
   Rhea 13665, 13666; KEGG R00434; MetaNetX MNXR100463

49. 3',5'-cyclic-nucleotide phosphodiesterase (PDE4), EC 3.1.4.17, 3.1.4.35
   3',5'-Cyclic GMP + H2O => GMP + H+  (cytosol)
   Genes: NL_bin_34_GM001976
   Rhea 16957, 16958; KEGG R01234; MetaNetX MNXR100078

50. Guanylate kinase (GMP:ATP) (GK1), EC 2.7.4.8
   ATP + GMP <=> ADP + GDP  (cytosol)
   Genes: NL_bin_34_GM001094
   Rhea 20780, 20781; KEGG R00332; MetaNetX MNXR100144

51. 5'-nucleotidase (GMP) (NTD9), EC 3.1.3.5
   GMP + H2O => Guanosine + Phosphate  (cytosol)
   Genes: NL_bin_34_GM001688 or NL_bin_34_GM002103 or NL_bin_34_GM002189
   Rhea 27714, 27715; KEGG R01227; MetaNetX MNXR100381

52. Nucleoside-diphosphate kinase (ATP:GDP) (NDPK1), EC 2.7.4.6
   ATP + GDP <=> ADP + GTP  (cytosol)
   Genes: NL_bin_34_GM002329
   Rhea 27686, 27687; KEGG R00330; MetaNetX MNXR96119

53. Nucleoside-diphosphate kinase (ATP:UDP) (NDPK2), EC 2.7.4.6
   ATP + UDP <=> ADP + UTP  (cytosol)
   Genes: NL_bin_34_GM002329
   Rhea 25098, 25099; KEGG R00156; MetaNetX MNXR101935

54. Nucleoside triphosphate pyrophosphorylase (utp) (NTPP8), EC 3.6.1.8, 3.6.1.9
   H2O + UTP => H+ + Diphosphate + UMP  (cytosol)
   Genes: NL_bin_34_GM001638
   Rhea 29395, 29396; KEGG R00662; MetaNetX MNXR102055

55. 5'-nucleotidase (UMP) (NTD2), EC 3.1.3.5
   H2O + UMP => Phosphate + Uridine  (cytosol)
   Genes: NL_bin_34_GM001688 or NL_bin_34_GM002189
   Rhea 29359, 29360; KEGG R00963; MetaNetX MNXR102032

56. UMP kinase (UMPK), EC 2.7.4.14, 2.7.4.22, 2.7.4.4
   ATP + UMP <=> ADP + UDP  (cytosol)
   Genes: NL_bin_34_GM001420 or NL_bin_34_GM001549
   Rhea 24400, 24401; KEGG R00158; MetaNetX MNXR105118

57. Nicotinate-nucleotide adenylyltransferase (NNATr), EC 2.7.7.1, 2.7.7.18
   ATP + H+ + Nicotinate D-ribonucleotide <=> Deamino-NAD+ + Diphosphate  (cytosol)
   Rhea 22860, 22861; KEGG R03005; MetaNetX MNXR101978

58. 5'-nucleotidase (dCMP) (NTD3), EC 3.1.3.5, 3.1.3.89
   DCMP + H2O => Deoxycytidine + Phosphate  (cytosol)
   Genes: NL_bin_34_GM001688
   Rhea 29363, 29364; KEGG R01664; MetaNetX MNXR102033

59. Deoxycytidine deaminase (DCYTD), EC 3.5.4.5
   Deoxycytidine + H2O + H+ => Deoxyuridine + Ammonium  (cytosol)
   Genes: NL_bin_34_GM000647
   Rhea 13433, 13434; KEGG R02485; MetaNetX MNXR97207

60. 5'-nucleotidase (CMP) (NTD4), EC 3.1.3.5, 3.1.3.91
   CMP + H2O => Cytidine + Phosphate  (cytosol)
   Genes: NL_bin_34_GM001688 or NL_bin_34_GM002189
   Rhea 29367, 29368; KEGG R00511; MetaNetX MNXR102034

61. 5'-nucleotidase (dAMP) (NTD6), EC 3.1.3.5, 3.1.3.89
   DAMP + H2O => Deoxyadenosine + Phosphate  (cytosol)
   Genes: NL_bin_34_GM001688 or NL_bin_34_GM002103
   Rhea 29371, 29372; KEGG R02088; MetaNetX MNXR102036

62. Deoxyadenosine deaminase (DADA), EC 3.5.4.4
   Deoxyadenosine + H2O + H+ => Deoxyinosine + Ammonium  (cytosol)
   Genes: NL_bin_34_GM001862
   Rhea 28190, 28191; KEGG R02556; MetaNetX MNXR97076

63. 5'-nucleotidase (AMP) (NTD7), EC 3.1.3.5
   AMP + H2O => Adenosine + Phosphate  (cytosol)
   Genes: NL_bin_34_GM001688 or NL_bin_34_GM002103 or NL_bin_34_GM002189
   Rhea 29375, 29376; KEGG R00183; MetaNetX MNXR102037

64. Adenosine deaminase (ADA), EC 3.5.4.4
   Adenosine + H2O + H+ => Inosine + Ammonium  (cytosol)
   Genes: NL_bin_34_GM001862
   Rhea 24408, 24409; KEGG R01560; MetaNetX MNXR95432

65. Insosine kinase (INSK), EC 2.7.1.73
   ATP + Inosine => ADP + H+ + IMP  (cytosol)
   Rhea 21140, 21141; KEGG R01131; MetaNetX MNXR100845

66. Adenosine kinase (ADNK1), EC 2.7.1.20, 2.7.1.74
   Adenosine + ATP => ADP + AMP + H+  (cytosol)
   Genes: NL_bin_34_GM001002
   Rhea 20824, 20825; KEGG R00185; MetaNetX MNXR95456

67. 5'-nucleotidase (dGMP) (NTD8), EC 3.1.3.5, 3.1.3.89
   DGMP + H2O => Deoxyguanosine + Phosphate  (cytosol)
   Genes: NL_bin_34_GM001688 or NL_bin_34_GM002103
   Rhea 29379, 29380; KEGG R01968; MetaNetX MNXR102038

68. Nucleoside-triphosphatase (dITP) (NTP11)
   DITP(4-) + H2O => DIDP; 2'-deoxyinosine-5'-diphosphate(3-) + H+ + Phosphate  (cytosol)
   Genes: NL_bin_34_GM000182
   Rhea 30859, 30860; MetaNetX MNXR102040

69. Nucleoside-triphosphatase (GTP) (NTP3), EC 3.6.1.15, 3.6.1.5, 3.6.5.1, 3.6.5.2, 3.6.5.3, 3.6.5.4, 3.6.5.5, 3.6.5.6
   GTP + H2O => GDP + H+ + Phosphate  (cytosol)
   Genes: NL_bin_34_GM000939 or NL_bin_34_GM001485 or NL_bin_34_GM001622 or NL_bin_34_GM002088 or (NL_bin_34_GM001651 and NL_bin_34_GM002088)
   Rhea 19669, 19670; KEGG R00335; MetaNetX MNXR102043

70. Pyruvate kinase(2) (PYK2), EC 2.7.1.40
   H+ + Phosphoenolpyruvate + UDP => Pyruvate + UTP  (cytosol)
   Genes: NL_bin_34_GM001788
   KEGG R00659; MetaNetX MNXR103372

71. Pyruvate kinase(3) (PYK3), EC 2.7.1.40
   GDP + H+ + Phosphoenolpyruvate => GTP + Pyruvate  (cytosol)
   Genes: NL_bin_34_GM001788
   Rhea 30295, 30296; KEGG R00430; MetaNetX MNXR100460

72. Ribonucleoside-diphosphate reductase (ADP) (RNDR1), EC 1.17.4.1
   ADP + Reduced thioredoxin => DADP + H2O + Oxidized thioredoxin  (cytosol)
   Genes: NL_bin_34_GM000684 or NL_bin_34_GM001131
   KEGG R02017; MetaNetX MNXR104060

73. Nucleoside-diphosphate kinase (ATP:dADP) (NDPK8), EC 2.7.4.6
   ATP + DADP <=> ADP + DATP  (cytosol)
   Genes: NL_bin_34_GM002329
   Rhea 27674, 27675; KEGG R01137; MetaNetX MNXR101940

74. Ribonucleoside-diphosphate reductase (GDP) (RNDR2), EC 1.17.4.1
   GDP + Reduced thioredoxin => DGDP + H2O + Oxidized thioredoxin  (cytosol)
   Genes: NL_bin_34_GM000684 or NL_bin_34_GM001131
   KEGG R02019; MetaNetX MNXR104062

75. Ribonucleoside-diphosphate reductase (UDP) (RNDR4), EC 1.17.4.1
   Reduced thioredoxin + UDP => DUDP + H2O + Oxidized thioredoxin  (cytosol)
   Genes: NL_bin_34_GM000684 or NL_bin_34_GM001131
   KEGG R02018; MetaNetX MNXR104066